A KEGG organism pathway
Organism: Nocardioides sp. QY071 (Prokaryotes > Bacteria > Actinomycetota > Nocardioides)
Projected from a reference pathway through KEGG orthologs, so not all of it need apply to this organism.
Only part of this genome's gene assignments is listed here.

Reaction sequence 1 (genes listed for only part of it):
1) D-Glucose 1-phosphate => dTDP-glucose. dTTP + D-Glucose 1-phosphate <=> Diphosphate + dTDP-glucose (R02328, EC 2.7.7.24). Catalysed by glucose-1-phosphate thymidylyltransferase: rfbA (QI633_02185).
2) dTDP-glucose => dTDP-4-oxo-6-deoxy-D-glucose. dTDP-glucose <=> dTDP-4-oxo-6-deoxy-D-glucose + H2O (R06513, EC 4.2.1.46). Catalysed by dTDP-glucose 4,6-dehydratase: rfbB (QI633_02180).
3) dTDP-4-oxo-6-deoxy-D-glucose <=> dTDP-4-dehydro-beta-L-rhamnose (R06514, EC 5.1.3.13). Catalysed by dTDP-4-dehydrorhamnose 3,5-epimerase: rfbC (QI633_02520).
4) dTDP-4-dehydro-beta-L-rhamnose => dTDP-L-rhamnose. Reaction R02777.

The pathway described above: Streptomycin biosynthesis - Nocardioides sp. QY071
KEGG pathway nocq00521
Class: Metabolism > Biosynthesis of other secondary metabolites

Streptomycin is an aminocyclitol-aminoglycoside antibiotic produced by Streptomyces griseus. Streptomycin consists of aminocyclitol (streptidine), 6-deoxyhexose (streptose), and N-methyl-L-glucosamine moieties, which are formed by independent biosynthetic pathways. All of the moieties are derived from D-glucose. The streptidine moiety is synthesized via myo-inositol, which is then oxidized at C-1 and transaminated to give scyllo-inosamine. After phosphorylation, the compound is transamidinated by arginine. The same procedure is repeated at the C-3 position. The streptose moiety is made from D-glucose via a dTDP-glucose pathway. The exact biosynthetic route for the N-methyl-L-glucosamine moiety is unknown, though the biosynthetic gene cluster have been proposed.

Modules complete in this genome:
- dTDP-L-Rha biosynthesis, Glc-1P => dTDP-L-Rha (M00793)
